Lactobacillus brevis strain BDGP6 (Tjmoutinho/Lactobacillus): genome-scale metabolic model of Levilactobacillus brevis
File 1580.171.xml in the GitHub repository Tjmoutinho/Lactobacillus.

The model has 1060 reactions, 1113 metabolites and 551 genes. Metabolites by compartment: cytosol 1013, extracellular 100.
The model file names no subsystems; reactions are grouped by the subsystem or pathway that their identifiers have in BiGG, VMH, KEGG or MetaCyc, so a group may be only a fragment of its pathway.

Subsystems (reactions, genes):
- Reactions with no subsystem: 297, 228
- Transport: 105, 94
- Exchange and demand reactions: 101, 0
- Purine metabolism: 55, 36
- Pyrimidine metabolism: 49, 34
- Glycolysis / Gluconeogenesis: 22, 34
- Fatty acid biosynthesis: 18, 4
- Porphyrin and chlorophyll metabolism: 18, 4
- Pentose phosphate pathway: 16, 25
- Pentose and glucuronate interconversions: 15, 23
- Arginine and proline metabolism: 14, 13
- Amino sugar and nucleotide sugar metabolism: 14, 15
- Fatty acid elongation: 13, 2
- Galactose metabolism: 13, 9
- Nicotinate and nicotinamide metabolism: 12, 9
- Alanine, aspartate and glutamate metabolism: 11, 13
- Pantothenate and CoA biosynthesis: 10, 5
- Glycine, serine and threonine metabolism: 10, 11
- Starch and sucrose metabolism: 9, 13
- Terpenoid backbone biosynthesis: 9, 9
- Glycerophospholipid metabolism: 9, 9
- Pyruvate metabolism: 9, 11
- Ubiquinone and other terpenoid-quinone biosynthesis: 9, 4
- Primary bile acid biosynthesis: 8, 7
- Riboflavin metabolism: 8, 6
- One carbon pool by folate: 8, 5
- Peptidoglycan biosynthesis: 7, 4
- Streptomycin biosynthesis: 7, 9
- Thiamine metabolism: 7, 8
- Propanoate metabolism: 7, 11
- Cysteine and methionine metabolism: 6, 6
- Anthocyanin biosynthesis: 6, 1
- Glyoxylate and dicarboxylate metabolism: 6, 6
- Glutathione metabolism: 5, 6
- Vitamin B6 metabolism: 5, 2
- Glycerolipid metabolism: 5, 11
- Fructose and mannose metabolism: 5, 5
- Valine, leucine and isoleucine degradation: 5, 2
- Sphingolipid metabolism: 4, 4
- Benzoate degradation: 4, 4
- Atrazine degradation: 4, 3
- Retinol metabolism: 4, 7
- Histidine metabolism: 4, 4
- alpha-Linolenic acid metabolism: 3, 1
- beta-Alanine metabolism: 3, 4
- Taurine and hypotaurine metabolism: 3, 4
- Fatty Acid Degradation: 3, 8
- Butanoate metabolism: 3, 2
- Lysine biosynthesis: 3, 0
- Drug metabolism - cytochrome P450: 3, 6
- D-Glutamine and D-glutamate metabolism: 3, 2
- Methane metabolism: 2, 4
- Ascorbate and aldarate metabolism: 2, 3
- Inositol phosphate metabolism: 2, 1
- Phenylalanine metabolism: 2, 2
- Steroid biosynthesis: 2, 1
- Arachidonic acid metabolism: 2, 1
- Ether lipid metabolism: 2, 1
- Lysine degradation: 2, 1
- Chloroalkane and chloroalkene degradation: 2, 6
- sophoraflavanone G biosynthesis: 2, 2
- Naphthalene degradation: 2, 6
- Carbon fixation in photosynthetic organisms: 2, 3
- D-Alanine metabolism: 2, 2
- Carotenoid biosynthesis: 2, 3
- Glycosphingolipid biosynthesis - ganglio series: 2, 2
- Tyrosine metabolism: 2, 7
- Folate biosynthesis: 2, 1
- superpathway of chorismate metabolism: 2, 0
- Biosynthesis of siderophore group nonribosomal peptides: 1, 1
- S-adenosyl-L-methionine cycle I: 1, 1
- superpathway of (Kdo)2-lipid A biosynthesis: 1, 3
- (aminomethyl)phosphonate degradation: 1, 1
- Phosphonate and phosphinate metabolism: 1, 1
- 2-deoxy-D-glucose 6-phosphate degradation: 1, 2
- pyruvate fermentation to opines: 1, 1
- L-proline biosynthesis II (from arginine): 1, 3
- poly(ribitol phosphate) wall teichoic acid biosynthesis I (B. subtilis): 1, 1
- fructan biosynthesis: 1, 1
- glycerol degradation I: 1, 2
- citrate lyase activation: 1, 1
- Clavulanic acid biosynthesis: 1, 2
- acetyl-CoA fermentation to butanoate II: 1, 1
- Synthesis and degradation of ketone bodies: 1, 1
- Phenylalanine, tyrosine and tryptophan biosynthesis: 1, 1
- 1,3-propanediol biosynthesis (engineered): 1, 2
- Lipoic acid metabolism: 1, 3
- succinoglycan biosynthesis: 1, 1
- Selenocompound metabolism: 1, 2
- Flavone and flavonol biosynthesis: 1, 2
- rubber biosynthesis: 1, 1
- Nitrogen metabolism: 1, 1
- heterolactic fermentation: 1, 2
- ATP biosynthesis: 1, 5
- Citrate cycle (TCA cycle): 1, 1
- Lipopolysaccharide biosynthesis: 1, 1
- superpathway of methylglyoxal degradation: 1, 2
- aerobic respiration I (cytochrome c): 1, 1
- dibenzothiophene desulfurization: 1, 1
- lactose degradation II: 1, 1
- Geraniol degradation: 1, 1
- Toluene degradation: 1, 1
- Cyanoamino acid metabolism: 1, 1
- ophiobolin F biosynthesis: 1, 1
- Metabolism of xenobiotics by cytochrome P450: 1, 6
- Drug metabolism - other enzymes: 1, 1
- C5-Branched dibasic acid metabolism: 1, 1
- sedoheptulose bisphosphate bypass: 1, 2
- pentose phosphate pathway (oxidative branch) I: 1, 1
- Xylene degradation: 1, 1
- superpathway of pentose and pentitol degradation: 1, 1
- glycine betaine biosynthesis IV (from glycine): 1, 0
- L-isoleucine degradation I: 1, 0
- L-leucine degradation I: 1, 0
- enterobacterial common antigen biosynthesis: 1, 0
- Sulfur metabolism: 1, 0

Biomass reaction GramPositiveBiomass auto biomass: 41.2914 ATP + 0.00793966 NAD + 0.00793966 NADP + 0.00793966 CoA + 0.00793966 FAD + 0.00793966 Pyridoxal phosphate + 0.00793966 S-Adenosyl-L-methionine + 0.261005 L-Glutamate + 0.00793966 Heme + 0.00793966 Mn2+ + 0.409331 Glycine + 0.00793966 Zn2+ + 0.267561 L-Alanine + 0.0424026 GTP + 0.323695 L-Lysine + 0.148326 L-Aspartate + 0.00793966 GSH + 0.00793966 Sulfate + 0.193398 L-Arginine + 0.0261242 CTP + 0.261005 L-Glutamine + 0.216753 L-Serine + 0.00793966 TPP + 0.00793966 Cu2+ + 0.113498 L-Methionine + 0.0282247 UTP + 0.00793966 Ca2+ + 0.0544956 L-Tryptophan + 0.176189 L-Phenylalanine + 41.257 H+ + 0.11104 L-Tyrosine + 0.056954 L-Cysteine + 0.00793966 Tetrahydrofolate + 0.00793966 Cl- + 0.34746 L-Leucine + 0.0146279 dATP + 0.00793966 Putrescine + 0.0819482 L-Histidine + 0.161028 L-Proline + 0.148326 L-Asparagine + 0.00793966 Co2+ + 0.307716 L-Valine + 0.186842 L-Threonine + 0.00793966 Calomide + 0.00793966 10-Formyltetrahydrofolate + 0.00793966 K+ + 0.00793966 Riboflavin + 0.0122468 dGTP + 0.00793966 Mg + 0.00793966 Spermidine + 0.270429 L-Isoleucine + 0.00793966 5-Methyltetrahydrofolate + 0.0122468 dCTP + 0.0146279 TTP + 0.00793966 Siroheme + 0.00180606 Bactoprenyl diphosphate + 0.00793966 Fe2+ + 0.00793966 fe3 + 0.00180606 tcam + 0.00793966 ACP + 0.00793966 2-Demethylmenaquinone 8 + 0.00793966 Menaquinone 8 + 0.00858713 phosphatidylethanolamine dioctadecanoyl + 0.00858713 Phosphatidylglycerol dioctadecanoyl + 0.00793966 Ubiquinone-8 + 0.00180606 Peptidoglycan polymer (n subunits) + 0.00180606 glycerol teichoic acid (n=45), linked, unsubstituted + 0.00180606 glycerol teichoic acid (n=45), linked, D-ala substituted + 0.00180606 glycerol teichoic acid (n=45), linked, glucose substituted + 0.00858713 Diisoheptadecanoylphosphatidylethanolamine + 0.00858713 Dianteisoheptadecanoylphosphatidylethanolamine + 0.00858713 Diisoheptadecanoylphosphatidylglycerol + 0.00858713 Dianteisoheptadecanoylphosphatidylglycerol + 0.00180606 Stearoyllipoteichoic acid (n=24), linked, unsubstituted + 0.00180606 Isoheptadecanoyllipoteichoic acid (n=24), linked, unsubstituted + 0.00180606 Anteisoheptadecanoyllipoteichoic acid (n=24), linked, unsubstituted + 0.00180606 Stearoyllipoteichoic acid (n=24), linked, glucose substituted + 0.00180606 Isoheptadecanoyllipoteichoic acid (n=24), linked, glucose substituted + 0.00180606 Anteisoheptadecanoyllipoteichoic acid (n=24), linked, glucose substituted + 0.00180606 Stearoyllipoteichoic acid (n=24), linked, N-acetyl-D-glucosamine + 0.00180606 Isoheptadecanoyllipoteichoic acid (n=24), linked, N-acetyl-D-glucosamine + 0.00180606 Anteisoheptadecanoyllipoteichoic acid (n=24), linked, N-acetyl-D-glucosamine + 0.00180606 Stearoyllipoteichoic acid (n=24), linked, D-alanine substituted + 0.00180606 Isoheptadecanoyllipoteichoic acid (n=24), linked, D-alanine substituted + 0.00180606 Anteisoheptadecanoyllipoteichoic acid (n=24), linked, D-alanine substituted + 0.00858713 Stearoylcardiolipin (B. subtilis) + 0.00858713 Isoheptadecanoylcardiolipin (B. subtilis) + 0.00858713 Anteisoheptadecanoylcardiolipin (B. subtilis) + Protein biosynthesis + DNA replication + RNA transcription => 45.354 H2O + 41.257 ADP + 41.2491 Phosphate + 0.184895 PPi + 0.00793966 Dimethylbenzimidazole + 0.00793966 Cobinamide + Biomass + 0.00793966 apo-ACP + 0.00722423 Peptidoglycan polymer (n-1 subunits)